Fatty acid degradation in Desulfobacterium autotrophicum (strain ATCC 43914 / DSM 3382 / HRM2)
Subsystem of Path2Models BMID000000140781, a genome-scale metabolic model of Desulfobacterium autotrophicum (strain ATCC 43914 / DSM 3382 / HRM2). It holds 32 reactions and 39 genes.
The model assigns no subsystems; reactions are grouped by the KEGG pathway of their KEGG reaction, so a group may be only a fragment of its pathway. Arrows are two-way because the pipeline did not curate directions.

reaction | equation | compartment | EC | gene rule | PMID
Butanoyl-CoA:oxygen 2-oxidoreductase | H(+) + crotonoyl-CoA(4-) + FADH2 ⇌ H(+) + butanoyl-CoA + FAD | intracellular | 1.3.3.6, 1.3.8.1, 1.3.8.7, 1.3.99.-, 1.3.99.2, 1.3.99.3 | HRM2_03060 or HRM2_27100 | -
butanoyl-CoA:acetyl-CoA C-butanoyltransferase | CoA + 3-oxohexanoyl-CoA ⇌ acetyl-CoA(4-) + butanoyl-CoA | intracellular | 2.3.1.155, 2.3.1.16, 2.3.1.9 | HRM2_07720 or HRM2_10040 or HRM2_36610 or HRM2_45290 or HRM2_48420 | -
Hexanoyl-CoA:acetyl-CoA C-acyltransferase | CoA + 3-oxooctanoyl-CoA ⇌ acetyl-CoA(4-) + hexanoyl-CoA | intracellular | 2.3.1.155, 2.3.1.16, 2.3.1.9 | HRM2_48420 | -
Octanoyl-CoA:acetyl-CoA C-acyltransferase | CoA + 3-oxodecanoyl-CoA ⇌ acetyl-CoA(4-) + octanoyl-CoA(4-) | intracellular | 2.3.1.155, 2.3.1.16, 2.3.1.9 | HRM2_48420 | -
Decanoyl-CoA:acetyl-CoA C-acyltransferase | CoA + 3-oxolauroyl-CoA ⇌ acetyl-CoA(4-) + decanoyl-CoA | intracellular | 2.3.1.155, 2.3.1.16, 2.3.1.9 | HRM2_48420 | -
Lauroyl-CoA:acetyl-CoA C-acyltransferase | CoA + 3-oxotetradecanoyl-CoA ⇌ acetyl-CoA(4-) + lauroyl-CoA(4-) | intracellular | 2.3.1.155, 2.3.1.16, 2.3.1.9 | HRM2_48420 | -
myristoyl-CoA:acetylCoA C-myristoyltransferase | CoA + 3-oxopalmitoyl-CoA(4-) ⇌ acetyl-CoA(4-) + myristoyl-CoA(4-) | intracellular | 2.3.1.155, 2.3.1.16, 2.3.1.9 | HRM2_48420 | -
Acetyl-CoA:acetyl-CoA C-acetyltransferase | CoA + acetoacetyl-CoA(4-) ⇌ 2 acetyl-CoA(4-) | intracellular | 2.3.1.16, 2.3.1.9 | HRM2_07720 or HRM2_10040 or HRM2_36610 or HRM2_45290 | -
Tetradecanoyl-CoA:(acceptor) 2,3-oxidoreductase | H(+) + myristoyl-CoA(4-) + FAD ⇌ H(+) + FADH2 + trans-tetradec-2-enoyl-CoA | intracellular | 1.3.3.6, 1.3.8.7, 1.3.8.8, 1.3.8.9, 1.3.99.-, 1.3.99.13, 1.3.99.3 | HRM2_27100 | -
(S)-3-Hydroxytetradecanoyl-CoA hydro-lyase | H2O + trans-tetradec-2-enoyl-CoA ⇌ (S)-3-hydroxytetradecanoyl-CoA | intracellular | 4.2.1.17, 4.2.1.74 | HRM2_42150 | -
(S)-3-Hydroxytetradecanoyl-CoA:NAD+ oxidoreductase | H(+) + NADH(2-) + 3-oxotetradecanoyl-CoA ⇌ (S)-3-hydroxytetradecanoyl-CoA + NAD(+) | intracellular | 1.1.1.211, 1.1.1.35 | HRM2_48410 | -
(S)-3-Hydroxybutanoyl-CoA:NAD+ oxidoreductase | H(+) + NADH(2-) + acetoacetyl-CoA(4-) ⇌ (S)-3-hydroxybutanoyl-CoA(4-) + NAD(+) | intracellular | 1.1.1.157, 1.1.1.211, 1.1.1.35 | HRM2_48410 or HRM2_03040 or HRM2_10050 or HRM2_16080 | -
(S)-3-Hydroxybutanoyl-CoA hydro-lyase | H2O + crotonoyl-CoA(4-) ⇌ (S)-3-hydroxybutanoyl-CoA(4-) | intracellular | 4.2.1.-, 4.2.1.116, 4.2.1.17, 4.2.1.55 | HRM2_42150 or HRM2_23920 or MetaCyc_GHLR_3741_MONOMER | -
(S)-hydroxyhexanoyl-CoA:NAD+ oxidoreductase | H(+) + NADH(2-) + 3-oxohexanoyl-CoA ⇌ (S)-3-hydroxyhexanoyl-CoA + NAD(+) | intracellular | 1.1.1.211, 1.1.1.35 | HRM2_48410 | -
(S)-Hydroxyhexanoyl-CoA hydro-lyase | H2O + trans-hex-2-enoyl-CoA ⇌ (S)-3-hydroxyhexanoyl-CoA | intracellular | 4.2.1.-, 4.2.1.17, 4.2.1.74 | HRM2_42150 | -
(S)-hydroxyoctanoyl-CoA:NAD+ oxidoreductase | H(+) + NADH(2-) + 3-oxooctanoyl-CoA ⇌ (S)-3-hydroxyoctanoyl-CoA + NAD(+) | intracellular | 1.1.1.211, 1.1.1.35 | HRM2_48410 | -
(S)-Hydroxyoctanoyl-CoA hydro-lyase | H2O + trans-oct-2-enoyl-CoA ⇌ (S)-3-hydroxyoctanoyl-CoA | intracellular | 4.2.1.17, 4.2.1.74 | HRM2_42150 | -
(S)-hydroxydecanoyl-CoA:NAD+ oxidoreductase | H(+) + NADH(2-) + 3-oxodecanoyl-CoA ⇌ (S)-3-hydroxydecanoyl-CoA + NAD(+) | intracellular | 1.1.1.211, 1.1.1.35 | HRM2_48410 | -
(S)-Hydroxydecanoyl-CoA hydro-lyase | H2O + trans-dec-2-enoyl-CoA ⇌ (S)-3-hydroxydecanoyl-CoA | intracellular | 4.2.1.17, 4.2.1.74 | HRM2_42150 or MetaCyc_GHLR_3741_MONOMER or MetaCyc_GHLR_994_MONOMER or MetaCyc_GHLR_999_MONOMER or MetaCyc_GHLR_2926_MONOMER or MetaCyc_GHLR_4212_MONOMER or MetaCyc_GHLR_4704_MONOMER or MetaCyc_GHLR_4781_MONOMER | -
(S)-3-hydroxydodecanoyl-CoA:NAD+ oxidoreductase | H(+) + NADH(2-) + 3-oxolauroyl-CoA ⇌ (S)-3-hydroxylauroyl-CoA + NAD(+) | intracellular | 1.1.1.211, 1.1.1.35 | HRM2_48410 | -
(S)-3-Hydroxydodecanoyl-CoA hydro-lyase | H2O + trans-dodec-2-enoyl-CoA(4-) ⇌ (S)-3-hydroxylauroyl-CoA | intracellular | 4.2.1.17, 4.2.1.74 | HRM2_42150 | -
primary_alcohol:NAD+ oxidoreductase | H(+) + NADH(2-) + aldehyde ⇌ NAD(+) + a primary alcohol | intracellular | 1.1.1.1, 1.1.1.71 | HRM2_02030 or HRM2_15420 or MetaCyc_GHLR_203_MONOMER or MetaCyc_GHLR_1248_MONOMER or MetaCyc_GHLR_1367_MONOMER or MetaCyc_GHLR_1542_MONOMER or MetaCyc_GHLR_1545_MONOMER or MetaCyc_GHLR_2962_MONOMER | -
Aldehyde:NAD+ oxidoreductase | H2O + aldehyde + NAD(+) ⇌ 2 H(+) + NADH(2-) + fatty acid anion | intracellular | 1.2.1.3, 1.2.1.5 | HRM2_11640 or HRM2_38600 or MetaCyc_GHLR_1164_MONOMER or MetaCyc_GHLR_3858_MONOMER | -
aldehyde:acceptor oxidoreductase | H2O + aldehyde + an oxidized electron acceptor ⇌ H(+) + AH2 + fatty acid anion | intracellular | 1.2.99.3, 1.2.99.6, 1.2.99.7 | MetaCyc_GHLR_708_MONOMER or MetaCyc_GHLR_3875_MONOMER | -
(S)-3-Hydroxyhexadecanoyl-CoA:NAD+ oxidoreductase | H(+) + NADH(2-) + 3-oxopalmitoyl-CoA(4-) ⇌ NAD(+) + (S)-3-hydroxypalmitoyl-CoA | intracellular | 1.1.1.211, 1.1.1.35 | HRM2_48410 | -
(S)-3-Hydroxyhexadecanoyl-CoA hydro-lyase | H2O + (E)-hexadec-2-enoyl-CoA ⇌ (S)-3-hydroxypalmitoyl-CoA | intracellular | 4.2.1.17, 4.2.1.74 | HRM2_42150 | -
Lauroyl-CoA:(acceptor) 2,3-oxidoreductase | H(+) + lauroyl-CoA(4-) + FAD ⇌ H(+) + FADH2 + trans-dodec-2-enoyl-CoA(4-) | intracellular | 1.3.3.6, 1.3.8.7, 1.3.8.8, 1.3.99.-, 1.3.99.13, 1.3.99.3 | HRM2_27100 | -
Decanoyl-CoA:(acceptor) 2,3-oxidoreductase | H(+) + FADH2 + trans-dec-2-enoyl-CoA ⇌ H(+) + decanoyl-CoA + FAD | intracellular | 1.3.3.6, 1.3.8.7, 1.3.8.8, 1.3.99.-, 1.3.99.13, 1.3.99.3 | HRM2_27100 | -
Octanoyl-CoA:oxygen 2-oxidoreductase | H(+) + octanoyl-CoA(4-) + FAD ⇌ H(+) + FADH2 + trans-oct-2-enoyl-CoA | intracellular | 1.3.3.6, 1.3.8.7, 1.3.8.8, 1.3.99.-, 1.3.99.13, 1.3.99.3 | HRM2_27100 | -
Hexanoyl-CoA:(acceptor) 2,3-oxidoreductase | H(+) + FADH2 + trans-hex-2-enoyl-CoA ⇌ H(+) + hexanoyl-CoA + FAD | intracellular | 1.3.3.6, 1.3.8.1, 1.3.8.7, 1.3.8.8, 1.3.99.-, 1.3.99.13, 1.3.99.2, 1.3.99.3 | HRM2_03060 or HRM2_27100 | -
Palmitoyl-CoA:oxygen 2-oxidoreductase | H(+) + palmitoyl-CoA + FAD ⇌ H(+) + FADH2 + (E)-hexadec-2-enoyl-CoA | intracellular | 1.3.3.6, 1.3.8.7, 1.3.8.8, 1.3.8.9, 1.3.99.-, 1.3.99.13, 1.3.99.3 | HRM2_27100 | -
Palmitate:CoA ligase (AMP-forming) | diphosphate(3-) + AMP + palmitoyl-CoA ⇌ palmitate + CoA + ATP | intracellular | 6.2.1.12, 6.2.1.3 | HRM2_13680 or HRM2_28700 or HRM2_47820 or HRM2_47830 or MetaCyc_GHLR_4613_MONOMER | -

Genes: HRM2_03060, HRM2_27100, HRM2_48410, HRM2_03040, HRM2_10050, HRM2_16080, HRM2_42150, HRM2_23920, MetaCyc_GHLR_3741_MONOMER, HRM2_07720, HRM2_10040, HRM2_36610, HRM2_45290, HRM2_48420, MetaCyc_GHLR_994_MONOMER, MetaCyc_GHLR_999_MONOMER, MetaCyc_GHLR_2926_MONOMER, MetaCyc_GHLR_4212_MONOMER, MetaCyc_GHLR_4704_MONOMER, MetaCyc_GHLR_4781_MONOMER, HRM2_02030, HRM2_15420, MetaCyc_GHLR_203_MONOMER, MetaCyc_GHLR_1248_MONOMER, MetaCyc_GHLR_1367_MONOMER, MetaCyc_GHLR_1542_MONOMER, MetaCyc_GHLR_1545_MONOMER, MetaCyc_GHLR_2962_MONOMER, HRM2_11640, HRM2_38600, MetaCyc_GHLR_1164_MONOMER, MetaCyc_GHLR_3858_MONOMER, HRM2_13680, HRM2_28700, HRM2_47820, HRM2_47830, MetaCyc_GHLR_4613_MONOMER, MetaCyc_GHLR_708_MONOMER, MetaCyc_GHLR_3875_MONOMER